Renin secretion - Canis lupus dingo (dingo)
KEGG pathway clud04924
Organism: Canis lupus dingo (dingo) (Eukaryotes > Animals > Mammals > Carnivora)
Projected from a reference pathway through KEGG orthologs, so not all of it need apply to this organism.
Class: Organismal Systems > Endocrine system

Interactions and regulation (reference wiring, genes placed by orthology):
  L-Adrenaline activates ADRB1/ADRB2/ADRB3.
  ADRB1/ADRB2/ADRB3 activates GNAS/112674186 [GNAS].
  GNAS/112674186 [GNAS] activates ADCY5/ADCY6.
  ADCY5/ADCY6 activates 3',5'-Cyclic AMP.
  3',5'-Cyclic AMP activates PRKACB/PRKACA.
  PRKACB/PRKACA activates CREB1 and KCNMA1.
  CREB1 induces expression of REN.
  L-Noradrenaline activates ADRB1/ADRB2/ADRB3.
  Prostaglandin E2 activates PTGER2/PTGER4.
  PTGER2/PTGER4 activates GNAS/112674186 [GNAS].
  Adenosine activates ADORA1.
  ADORA1 activates GNAI3/GNAI1/GNAI2.
  GNAI3/GNAI1/GNAI2 inhibits ADCY5/ADCY6.
  ADCYAP1 activates ADCYAP1R1.
  ADCYAP1R1 activates GNAS/112674186 [GNAS].
  AQP1 indirectly activates PTGER2/PTGER4.
  Calcium cation inhibits ADCY5/ADCY6.
  EDN1/EDN2/EDN3 activates EDNRA.
  EDNRA activates 112644686 [GNAQ].
  EDNRA inhibits KCNJ2.
  112644686 [GNAQ] activates PLCB3 group (PLCB3, PLCB4, PLCB1, PLCB2).
  PLCB3 group activates D-myo-Inositol 1,4,5-trisphosphate.
  D-myo-Inositol 1,4,5-trisphosphate activates ITPR1/ITPR2/ITPR3.
  AGTR1 activates Angiotensin II.
  AGTR1 activates 112644686 [GNAQ].
  Calcium cation activates PDE1B/PDE1A/PDE1C and CALM3 group (CALM3, CALML6, CALM1, CALML5, CALM2, CALML4, 112655674 [CALM], 112658063 [CALM], 112659017 [CALM]).
  CALM3 group activates PPP3CA group (PPP3CA, PPP3CB, PPP3CC, PPP3R2, PPP3R1).
  Nitric oxide activates GUCY1A1/GUCY1A2/GUCY1B1.
  GUCY1A1/GUCY1A2/GUCY1B1 activates 3',5'-Cyclic GMP.
  3',5'-Cyclic GMP inhibits PDE3A/PDE3B.
  NPPA activates NPR1.
  NPR1 activates 3',5'-Cyclic GMP.

Genes:
  112652939: angiotensin-converting enzyme isoform X1 [K01283; EC 3.4.15.1]
  112653001: angiotensin-converting enzyme-like protein Ace3 isoform X1 [K01283; EC 3.4.15.1]
  CTSB (112669644): cathepsin B isoform X1 [K01363; EC 3.4.22.1]
  REN (112643248): renin isoform X3 [K01380; EC 3.4.23.15]
  CALM3 (112645263): calmodulin-3 isoform X1 [K02183]
  CALML6 (112646988): calmodulin-like protein 6 isoform X1 [K02183]
  112655674: calmodulin-1-like [K02183]
  CALM1 (112656898): calmodulin-1 [K02183]
  112658063: calmodulin-1-like [K02183]
  112659017: calmodulin-like protein 3 [K02183]
  CALML5 (112659069): calmodulin-like protein 5 [K02183]
  CALM2 (112671784): calmodulin-2 isoform X3 [K02183]
  CALML4 (112675698): calmodulin-like protein 4 isoform X1 [K02183]
  ADRB1 (112672364): adrenergic receptor beta-1 [K04141]
  ADRB2 (112651372): adrenergic receptor beta-2 [K04142]
  ADRB3 (112648249): adrenergic receptor beta-3 [K04143]
  AGTR1 (112661078): angiotensin II receptor type 1 [K04166]
  EDNRA (112654663): endothelin receptor type A [K04197]
  PTGER2 (112657518): prostaglandin E receptor 2 [K04259]
  PTGER4 (112652717): prostaglandin E receptor 4 [K04261]
  ADORA1 (112667032): adenosine receptor A1 [K04265]
  PRKACB (112640987): cAMP-dependent protein kinase catalytic subunit beta isoform X1 [K04345; EC 2.7.11.11]
  PRKACA (112666620): cAMP-dependent protein kinase catalytic subunit alpha isoform X1 [K04345; EC 2.7.11.11]
  PPP3CA (112644642): protein phosphatase 3 catalytic subunit alpha isoform X1 [K04348; EC 3.1.3.16]
  PPP3CB (112651490): serine/threonine-protein phosphatase 2B catalytic subunit beta isoform isoform X1 [K04348; EC 3.1.3.16]
  PPP3CC (112669758): serine/threonine-protein phosphatase 2B catalytic subunit gamma isoform isoform X2 [K04348; EC 3.1.3.16]
  ADCYAP1R1 (112670675): pituitary adenylate cyclase-activating polypeptide type I receptor [K04587]
  GNAI3 (112640707): guanine nucleotide-binding protein G(i) subunit alpha-3 isoform X1 [K04630]
  GNAI1 (112661326): guanine nucleotide-binding protein G(i) subunit alpha-1 [K04630]
  GNAI2 (112665815): guanine nucleotide-binding protein G(i) subunit alpha-2 [K04630]
  GNAS (112674185): guanine nucleotide-binding protein G(s) subunit alpha isoforms XLas isoform X1 [K04632]
  112674186: neuroendocrine secretory protein 55 [K04632]
  112644686: guanine nucleotide-binding protein G(q) subunit alpha isoform X2 [K04634]
  CACNA1C (112668971): voltage-dependent L-type calcium channel subunit alpha-1C isoform X3 [K04850]
  CACNA1D (112665919): voltage-dependent L-type calcium channel subunit alpha-1D isoform X1 [K04851]
  CACNA1F (112673110): voltage-dependent L-type calcium channel subunit alpha-1F isoform X1 [K04853]
  CACNA1S (112667091): voltage-dependent L-type calcium channel subunit alpha-1S isoform X1 [K04857]
  KCNMA1 (112651925): calcium-activated potassium channel subunit alpha-1 isoform X5 [K04936]
  ITPR1 (112662581): inositol 1,4,5-trisphosphate receptor type 1 isoform X1 [K04958]
  ITPR2 (112665544): inositol 1,4,5-trisphosphate receptor type 2 isoform X1 [K04959]
  ITPR3 (112641421): inositol 1,4,5-trisphosphate receptor type 3 isoform X3 [K04960]
  KCNJ2 (112653024): inward rectifier potassium channel 2 [K04996]
  CLCA1 (112640942): calcium-activated chloride channel regulator 1 [K05027]
  CLCA2 (112640941): calcium-activated chloride channel regulator 2 isoform X1 [K05028]
  CLCA4 (112640946): calcium-activated chloride channel regulator 4 [K05030]
  118355096: calcium-activated chloride channel regulator 1-like [K05030]
  EDN3 (112674201): endothelin-3 [K05227]
  ADCYAP1 (112647996): pituitary adenylate cyclase-activating polypeptide [K05262]
  PLCB3 (112659377): 1-phosphatidylinositol 4,5-bisphosphate phosphodiesterase beta-3 isoform X1 [K05858; EC 3.1.4.11]
  PLCB4 (112673608): 1-phosphatidylinositol 4,5-bisphosphate phosphodiesterase beta-4 isoform X2 [K05858; EC 3.1.4.11]
  PLCB1 (112673609): 1-phosphatidylinositol 4,5-bisphosphate phosphodiesterase beta-1 isoform X1 [K05858; EC 3.1.4.11]
  PLCB2 (112676127): 1-phosphatidylinositol 4,5-bisphosphate phosphodiesterase beta-2 isoform X5 [K05858; EC 3.1.4.11]
  CREB1 (112656471): cyclic AMP-responsive element-binding protein 1 isoform X1 [K05870]
  PPP3R2 (112650031): calcineurin subunit B type 2 [K06268]
  PPP3R1 (112673922): calcineurin subunit B type 1 isoform X1 [K06268]
  ADCY5 (112677166): adenylate cyclase type 5 isoform X2 [K08045; EC 4.6.1.1]
  ADCY6 (112678267): adenylate cyclase type 6 isoform X2 [K08046; EC 4.6.1.1]
  AGT (112660805): angiotensinogen [K09821]
  AQP1 (112670672): aquaporin-1 [K09864]
  GUCY1A1 (112654365): guanylate cyclase soluble subunit alpha-1 [K12318; EC 4.6.1.2]
  GUCY1A2 (112671416): guanylate cyclase soluble subunit alpha-2 isoform X1 [K12318; EC 4.6.1.2]
  GUCY1B1 (112654439): guanylate cyclase soluble subunit beta-1 [K12319; EC 4.6.1.2]
  NPR1 (112647752): atrial natriuretic peptide receptor 1 isoform X4 [K12323; EC 4.6.1.2]
  NPPA (112678119): natriuretic peptide A [K12334]
  PDE3B (112667669): cGMP-inhibited 3',5'-cyclic phosphodiesterase B [K13296; EC 3.1.4.17]
  PDE1B (112667140): dual specificity calcium/calmodulin-dependent 3',5'-cyclic nucleotide phosphodiesterase 1B isoform X1 [K13755; EC 3.1.4.17]
  PDE1A (112668211): dual specificity calcium/calmodulin-dependent 3',5'-cyclic nucleotide phosphodiesterase 1A isoform X1 [K13755; EC 3.1.4.17]
  PDE1C (112670681): dual specificity Calcium/calmodulin-dependent 3',5'-cyclic nucleotide phosphodiesterase 1C isoform X1 [K13755; EC 3.1.4.17]
  ORAI1 (112676505): calcium release-activated calcium channel protein 1 [K16056]
  EDN1 (112658250): endothelin-1 [K16366]
  EDN2 (112642276): endothelin-2 [K16367]
  PDE3A (112665591): cGMP-inhibited 3',5'-cyclic phosphodiesterase A isoform X2 [K19021; EC 3.1.4.17]
  PRKG2 (112646510): cGMP-dependent protein kinase 2 isoform X1 [K19477; EC 2.7.11.12]
